phosphate acquisition in Roseicyclus elongatus
Subsystem of Roseibacterium-elongatum (paromita98/RECONSTRUCTION-OF-GENOME-SCALE-METABOLIC-MODEL), a genome-scale metabolic model of Roseicyclus elongatus. It holds 5 reactions.

reaction | equation | compartment | EC | gene rule | PMID
rxn00088_c0: NADP+ 2'-phosphohydrolase | H2O + NADP -> Phosphate + NAD | cytosol | 3.1.3.2 | - | -
rxn00391_c0: Riboflavin-5-phosphate phosphohydrolase (acid optimum) | H2O + FMN -> Phosphate + Riboflavin | cytosol | 3.1.3.2 | - | -
rxn00743_c0: Glycerone phosphate phosphohydrolase (alkaline optimum) | H2O + Glycerone-phosphate -> Phosphate + Glycerone | cytosol | 3.1.3.2 | - | -
rxn01539_c0: thiamin monophosphate phosphohydrolase | H2O + Thiamine phosphate -> Phosphate + Thiamin | cytosol | 3.1.3.2 | - | -
rxn02166_c0: 4-Nitrophenyl phosphate phosphohydrolase | H2O + 4-Nitrophenyl phosphate -> Phosphate + PNP | cytosol | 3.1.3.2 | - | -